One subsystem of RA7 (SystemsBioinformatics/pub-data), a genome-scale metabolic model of Pseudomonas putida KT2440: 4 reactions and 8 genes.

1. pyruvate carboxylase, EC 6.4.1.1
   ATP + hydrogencarbonate + pyruvate → ADP + oxaloacetate + H+ + phosphate  (system)
   Genes: PP_5346 or PP_5347

2. malate dehydrogenase;malate dehydrogenase (NAD);malate dehydrogenase (NAD-linked), EC 1.1.1.37
   (S)-malate + NAD+ ⇌ NADH + oxaloacetate + H+  (system)
   Genes: PP_0654

3. succinyl-CoA synthetase;succinyl-CoA synthetase (ADP-forming);succinyl-CoA ligase;succinate-CoA ligase;Succinyl-CoA ligase, EC 6.2.1.5
   ATP + CoA + succinate ⇌ ADP + phosphate + succinyl-CoA  (system)
   Genes: PP_4185 or PP_4186

4. fumarase;fumarase B;fumarate hydratase;fumarase C;;fumarase A, EC 4.2.1.2
   (S)-malate ⇌ fumarate + H2O  (system)
   Genes: PP_0897 or PP_0944 or PP_1755

Genes: PP_5346, PP_5347, PP_4185, PP_4186, PP_0654, PP_0897, PP_0944, PP_1755

Subsystem: incomplete reductive TCA cycle